Phenylalanine, tyrosine and tryptophan biosynthesis in Helicobacter pylori Shi169
Subsystem of Path2Models BMID000000142527, a genome-scale metabolic model of Helicobacter pylori Shi169. It holds 27 reactions and 17 genes.
The model assigns no subsystems; reactions are grouped by the KEGG pathway of their KEGG reaction, so a group may be only a fragment of its pathway. Arrows are two-way because the pipeline did not curate directions.

reaction | equation | compartment | EC | gene rule | PMID
MNXR5139_i: L-serine hydro-lyase [adding 1-C-(indol-3-yl)glycerol 3-phosphate; L-tryptophan and glyceraldehyde-3-phosphate-forming] | H2O + D-glyceraldehyde 3-phosphate + L-tryptophan zwitterion ⇌ L-serine + (1S,2R)-1-C-(indol-3-yl)glycerol 3-phosphate(2-) | intracellular | 4.2.1.20 | HPSH169_06350 or HPSH169_06355 | -
MNXR5141_i: (1S,2R)-1-C-(indol-3-yl)glycerol 3-phosphate D-glyceraldehyde-3-phosphate-lyase | indole + D-glyceraldehyde 3-phosphate ⇌ (1S,2R)-1-C-(indol-3-yl)glycerol 3-phosphate(2-) | intracellular | 4.1.2.8, 4.2.1.20 | HPSH169_06350 | -
MNXR3091_i: 1-(2-Carboxyphenylamino)-1-deoxy-D-ribulose-5-phosphate carboxy-lyase(cyclizing) | H(+) + 1-(2-carboxylatophenylamino)-1-deoxy-D-ribulose 5-phosphate(3-) ⇌ CO(2) + H2O + (1S,2R)-1-C-(indol-3-yl)glycerol 3-phosphate(2-) | intracellular | 4.1.1.48 | HPSH169_01565 or HPSH169_06360 | -
MNXR4402_i: Prephenate:NAD+ oxidoreductase(decarboxylating) | prephenate + NAD(+) ⇌ NADH(2-) + CO(2) + 3-(4-hydroxyphenyl)pyruvate | intracellular | 1.3.1.12, 1.3.1.43, 1.3.1.52 | HPSH169_06870 | -
MNXR32524_i: L-tyrosine:2-oxoglutarate aminotransferase | 2-oxoglutarate + L-tyrosine zwitterion ⇌ 3-(4-hydroxyphenyl)pyruvate + L-glutamate | intracellular | 2.6.1.1, 2.6.1.5, 2.6.1.57, 2.6.1.9 | HPSH169_03445 | -
MNXR4403_i: Prephenate:NADP+ oxidoreductase(decarboxylating) | CO(2) + 3-(4-hydroxyphenyl)pyruvate + NADPH ⇌ NADP(+) + prephenate | intracellular | 1.3.1.13, 1.3.1.43 | HPSH169_06870 | -
MNXR55917_i: Shikimate:NADP+ 3-oxidoreductase | H(+) + NADPH + 3-Dehydroshikimate ⇌ NADP(+) + shikimate | intracellular | 1.1.1.25, 1.1.1.282 | HPSH169_06215 | -
MNXR4842_i: ATP:shikimate 3-phosphotransferase | H(+) + 3-phosphoshikimate + ADP ⇌ ATP + shikimate | intracellular | 2.7.1.71 | HPSH169_00765 | -
MNXR59365_i: Shikimate:pyrroloquinoline-quinone 3-oxidoreductase | 3-Dehydroshikimate + pyrroloquinoline quinol(3-) ⇌ pyrroloquinoline quinone + shikimate | intracellular | 1.1.5.8, 1.1.99.25 | HPSH169_06215 | -
MNXR56274_i: shikimate:NAD+ 3-oxidoreductase | H(+) + NADH(2-) + 3-Dehydroshikimate ⇌ shikimate + NAD(+) | intracellular | 1.1.1.-, 1.1.1.25, 1.1.1.282 | HPSH169_06215 | -
MNXR7121_i: L-phenylalanine:NAD+ oxidoreductase (deaminating) | H2O + NAD(+) + L-phenylalanine ⇌ H(+) + NADH(2-) + NH4(+) + keto-phenylpyruvate | intracellular | 1.4.1.20, 1.4.1.9 | HPSH169_03445 | -
MNXR729_i: chorismate pyruvate-lyase (amino-accepting; anthranilate-forming) | H(+) + anthranilate + H2O + pyruvate ⇌ NH4(+) + chorismate(2-) | intracellular | 4.1.3.27 | HPSH169_06370 or HPSH169_06375 | -
MNXR1160_i: 5-O-(1-Carboxyvinyl)-3-phosphoshikimate phosphate-lyase (chorismate-forming) | chorismate(2-) + phosphate ⇌ 5-O-(1-carboxylatovinyl)-3-phosphonatoshikimate | intracellular | 4.2.3.5 | HPSH169_03400 | -
MNXR4464_i: Phosphoenolpyruvate:3-phosphoshikimate 5-O-(1-carboxyvinyl)-transferase | 3-phosphoshikimate + phosphoenolpyruvate ⇌ 5-O-(1-carboxylatovinyl)-3-phosphonatoshikimate + phosphate | intracellular | 2.5.1.19 | HPSH169_05190 | -
MNXR32743_i: Chorismate pyruvate-lyase (amino-accepting) | H(+) + anthranilate + pyruvate + L-glutamate ⇌ chorismate(2-) + L-glutamine zwitterion | intracellular | 4.1.3.27 | HPSH169_06370 or HPSH169_06375 | -
MNXR1159_i: Chorismate pyruvatemutase | chorismate(2-) ⇌ prephenate | intracellular | 5.4.99.5 | HPSH169_01640 | -
MNXR10200_i: L-Phenylalanine:oxygen oxidoreductase (deaminating) | H2O + dioxygen + L-phenylalanine ⇌ NH4(+) + keto-phenylpyruvate + hydrogen peroxide | intracellular | 1.4.3.2 | HPSH169_03445 | -
MNXR14134_i: L-Tyrosine:oxygen oxidoreductase (deaminating) | H(+) + H2O + dioxygen + L-tyrosine zwitterion ⇌ H(+) + NH4(+) + 3-(4-hydroxyphenyl)pyruvate + hydrogen peroxide | intracellular | 1.4.3.2 | HPSH169_03445 | -
MNXR18726_i: L-tyrosine:pyruvate aminotransferase | pyruvate + L-tyrosine zwitterion ⇌ 3-(4-hydroxyphenyl)pyruvate + L-alanine zwitterion | intracellular | 2.6.1.58 | HPSH169_03445 | -
MNXR8072_i: L-phenylalanine:pyruvate aminotransferase | pyruvate + L-phenylalanine ⇌ keto-phenylpyruvate + L-alanine zwitterion | intracellular | 2.6.1.58 | HPSH169_03445 | -
MNXR32168_i: L-Phenylalanine:2-oxoglutarate aminotransferase | 2-oxoglutarate + L-phenylalanine ⇌ keto-phenylpyruvate + L-glutamate | intracellular | 2.6.1.1, 2.6.1.24, 2.6.1.42, 2.6.1.5, 2.6.1.57, 2.6.1.58, 2.6.1.60, 2.6.1.7, 2.6.1.9 | HPSH169_03445 | -
MNXR5140_i: L-serine hydro-lyase (adding indole; L-tryptophan-forming) | H2O + L-tryptophan zwitterion ⇌ indole + L-serine | intracellular | 4.2.1.122, 4.2.1.20 | HPSH169_06355 or HPSH169_06350 | -
MNXR1486_i: Phosphoenolpyruvate:D-erythrose-4-phosphate C-(1-carboxyvinyl)transferase (phosphate hydrolysing, 2-carboxy-2-oxoethyl-forming) | H2O + D-erythrose 4-phosphate(2-) + phosphoenolpyruvate ⇌ 7-phospho-2-dehydro-3-deoxy-D-arabino-heptonate + phosphate | intracellular | 2.5.1.54, 4.1.2.15 | HPSH169_00645 | -
MNXR1594_i: 2-Dehydro-3-deoxy-D-arabino-heptonate 7-phosphate phosphate-lyase (cyclyzing) | (-)-3-dehydroquinate + phosphate ⇌ 7-phospho-2-dehydro-3-deoxy-D-arabino-heptonate | intracellular | 4.2.3.4, 4.6.1.3 | HPSH169_01600 | -
MNXR55047_i: N-(5-Phospho-D-ribosyl)anthranilate:pyrophosphate phosphoribosyl-transferase | anthranilate + 5-phosphoribosyl diphosphate ⇌ diphosphate(3-) + N-(5-phosphonato-beta-D-ribosyl)anthranilate | intracellular | 2.4.2.18 | HPSH169_06365 | -
MNXR4422_i: N-(5-Phospho-beta-D-ribosyl)anthranilate ketol-isomerase | N-(5-phosphonato-beta-D-ribosyl)anthranilate ⇌ 1-(2-carboxylatophenylamino)-1-deoxy-D-ribulose 5-phosphate(3-) | intracellular | 5.3.1.24 | HPSH169_06360 | -
MNXR55233_i: 3-Dehydroquinate hydro-lyase | H2O + 3-Dehydroshikimate ⇌ (-)-3-dehydroquinate | intracellular | 4.2.1.10 | HPSH169_02235 | -